One subsystem of Path2Models BMID000000142413, a genome-scale metabolic model of Corynebacterium pseudotuberculosis CIP 52.97: 1 reaction and 1 gene.
The model assigns no subsystems; reactions are grouped by the KEGG pathway of their KEGG reaction, so a group may be only a fragment of its pathway. Arrows are two-way because the pipeline did not curate directions.

1. dTDPglucose 4,6-hydro-lyase, EC 4.2.1.46
   H2O + dTDP-4-dehydro-6-deoxy-alpha-D-glucose ⇌ dTDP-alpha-D-glucose  (intracellular)
   Genes: CpCIP5297_0241

Subsystem: Biosynthesis of vancomycin group antibiotics